Flavonoid biosynthesis in an organism or community that the file does not name
Subsystem of Cucumber (AsaLap/PlantGEMs), a genome-scale metabolic model of an organism or community that the file does not name. It holds 21 reactions and 21 genes.

reaction | equation | compartment | EC | gene rule | PMID
chalcone and stilbene synthase family protein | p-Coumaroyl-CoA + 3 Malonyl-CoA -> Isosalipurpol + 4 CoA_c + 3 CO2_c | cytosol | 2.3.1.74 | CsGy4G016670.1 or CsGy1G001830.1 or CsGy3G024650.1 | -
naringenin 3-dioxygenase / flavanone 3-hydroxylase (F3H) | Naringenin + 2-Oxoglutarate_c + Oxygen_c -> Dihydrokaempferol + Succinate_c + CO2_c | cytosol | 1.14.11.9 | CsGy3G000720.1 or CsGy6G008760.1 | -
flavonol synthase 1 (FLS1) | Dihydrokaempferol + 2-Oxoglutarate_c + Oxygen_c -> Kaempferol + Succinate_c + CO2_c + H2O_c | cytosol | 1.14.11.23 | CsGy6G003280.1 or CsGy6G003280.1 | -
O-methyltransferase 1 | S-Adenosyl-L-methionine + Kaempferol -> 3-Methoxyapigenin + S-Adenosyl-L-homocysteine | cytosol | 2.1.1.76 | CsGy4G008240.1 or CsGy3G003970.1 or CsGy3G003980.1 | -
cytochrome P450 75A5 / flavonoid 3'-monooxygenase / flavonoid 3'-hydroxylase (F3'H) (F3'5'H) (TT7) | Kaempferol + NADPH + H+_c + Oxygen_c -> Quercetin + NADP+ + H2O_c | cytosol | 1.14.13.21 | CsGy1G002820.1 | -
O-methyltransferase 1 | Quercetin + S-Adenosyl-L-methionine -> 3',4',5,7-Tetrahydroxy-3-methoxyflavone + S-Adenosyl-L-homocysteine | cytosol | 2.1.1.76 | CsGy4G008240.1 or CsGy3G003970.1 or CsGy3G003980.1 | -
naringenin 3-dioxygenase / flavanone 3-hydroxylase (F3H) | Eriodictyol + 2-Oxoglutarate_c + Oxygen_c -> Taxifolin + Succinate_c + CO2_c | cytosol | 1.14.11.9 | CsGy3G000720.1 or CsGy6G008760.1 | -
flavonol synthase 1 (FLS1) | Taxifolin + 2-Oxoglutarate_c + Oxygen_c -> Quercetin + Succinate_c + CO2_c + H2O_c | cytosol | 1.14.11.23 | CsGy6G003280.1 or CsGy6G003280.1 | -
naringenin 3-dioxygenase / flavanone 3-hydroxylase (F3H) | Pentahydroxyflavanone + 2-Oxoglutarate_c + Oxygen_c -> Dihydromyricetin + Succinate_c + CO2_c | cytosol | 1.14.11.9 | CsGy3G000720.1 or CsGy6G008760.1 | -
flavonol synthase 1 (FLS1) | Dihydromyricetin + 2-Oxoglutarate_c + Oxygen_c -> Myricetin + Succinate_c + CO2_c + H2O_c | cytosol | 1.14.11.23 | CsGy6G003280.1 or CsGy6G003280.1 | -
cytochrome P450 75A5 / flavonoid 3'-monooxygenase / flavonoid 3'-hydroxylase (F3'H) (F3'5'H) (TT7) | Apigenin + NADPH + H+_c + Oxygen_c -> Luteolin + NADP+ + H2O_c | cytosol | 1.14.13.21 | CsGy1G002820.1 | -
chalcone and stilbene synthase family protein | p-Coumaroyl-CoA -> Isoliquiritigenin | cytosol | 1.3.1.- | CsGy1G002350.1 or CsGy7G000130.1 or CsGy2G019920.1 or CsGy2G012300.1 or CsGy7G000140.1 or CsGy7G000120.1 or CsGy7G006250.1 or CsGy2G012290.1 or CsGy5G017380.1 or CsGy3G026000.1 or CsGy3G025990.1 | -
TT7 (TRANSPARENT TESTA 7); flavonoid 3'-monooxygenase/ oxygen binding | Liquiritigenin + NADPH + H+_c + Oxygen_c -> Butin + NADP+ + H2O_c | cytosol | 1.14.13.21 | CsGy1G002820.1 | -
F3H (TRANSPARENT TESTA 6); naringenin 3-dioxygenase | Butin + 2-Oxoglutarate_c + Oxygen_c -> Fustin + Succinate_c + CO2_c | cytosol | 1.14.11.9 | CsGy3G000720.1 or CsGy6G008760.1 | -
chalcone and stilbene synthase family protein | Cinnamoyl-CoA + 3 Malonyl-CoA -> Pinocembrin chalcone + 4 CoA_c + 3 CO2_c | cytosol | 2.3.1.74 | CsGy4G016670.1 or CsGy1G001830.1 or CsGy3G024650.1 | -
chalcone and stilbene synthase family protein | Caffeoyl-CoA + 3 Malonyl-CoA -> Eriodictyol chalcone + 4 CoA_c + 3 CO2_c | cytosol | 2.3.1.74 | CsGy4G016670.1 or CsGy1G001830.1 or CsGy3G024650.1 | -
chalcone and stilbene synthase family protein | Feruloyl-CoA + 3 Malonyl-CoA -> Homoeriodictyol chalcone + 4 CoA_c + 3 CO2_c | cytosol | 2.3.1.74 | CsGy4G016670.1 or CsGy1G001830.1 or CsGy3G024650.1 | -
F3H (TRANSPARENT TESTA 6); naringenin 3-dioxygenase | Pinocembrin + 2-Oxoglutarate_c + Oxygen_c -> Pinobanksin + Succinate_c + CO2_c | cytosol | 1.14.11.9 | CsGy3G000720.1 or CsGy6G008760.1 | -
FLS (FLAVONOL SYNTHASE) | Pinobanksin + 2-Oxoglutarate_c + Oxygen_c -> Galangin + Succinate_c + CO2_c + H2O_c | cytosol | 1.14.11.23 | CsGy6G003280.1 or CsGy6G003280.1 | -
F3H (TRANSPARENT TESTA 6); naringenin 3-dioxygenase | Liquiritigenin + 2-Oxoglutarate_c + Oxygen_c -> Garbanzol + Succinate_c + CO2_c | cytosol | 1.14.11.9 | CsGy3G000720.1 or CsGy6G008760.1 | -
TT7 (TRANSPARENT TESTA 7); flavonoid 3'-monooxygenase/ oxygen binding | Garbanzol + NADPH + H+_c + Oxygen_c -> Fustin + NADP+ + H2O_c | cytosol | 1.14.13.21 | CsGy1G002820.1 | -

Genes: CsGy4G016670.1, CsGy1G001830.1, CsGy3G024650.1, CsGy4G008240.1, CsGy3G003970.1, CsGy3G003980.1, CsGy6G003280.1, CsGy3G000720.1, CsGy6G008760.1, CsGy1G002820.1, CsGy1G002350.1, CsGy7G000130.1, CsGy2G019920.1, CsGy2G012300.1, CsGy7G000140.1, CsGy7G000120.1, CsGy7G006250.1, CsGy2G012290.1, CsGy5G017380.1, CsGy3G026000.1, CsGy3G025990.1